BIFIDOSHUNT2 in an organism or community that the file does not name
Subsystem of Mada106 (Talon-Jost/SynCom), a genome-scale metabolic model of an organism or community that the file does not name. It holds 37 reactions and 17 genes.

reaction | equation | compartment | EC | gene rule | PMID
rxn00216_c0: ATP:D-glucose 6-phosphotransferase | D-Glucose + ATP => H+ + ADP + D-glucose-6-phosphate | cytosol | 2.7.1.1, 2.7.1.2 | gnl_DSMZ_unitig_0_quiver_consensus_1349361_1350293 or gnl_DSMZ_unitig_0_quiver_consensus_1350302_1351264 or gnl_DSMZ_unitig_0_quiver_consensus_1507176_1506424 or gnl_DSMZ_unitig_0_quiver_consensus_1870085_1870753 | -
rxn00558_c0: D-glucose-6-phosphate aldose-ketose-isomerase | D-glucose-6-phosphate <=> D-fructose-6-phosphate | cytosol | 5.3.1.9 | - | -
rxn00785_c0: D-Fructose 6-phosphate:D-glyceraldehyde-3-phosphate glycolaldehyde transferase | D-fructose-6-phosphate + Glyceraldehyde3-phosphate <=> D-Xylulose5-phosphate + D-Erythrose4-phosphate | cytosol | 2.2.1.1 | gnl_DSMZ_unitig_0_quiver_consensus_1672757_1674766 | -
rxn01116_c0: D-Ribulose-5-phosphate 3-epimerase | D-Ribulose5-phosphate <=> D-Xylulose5-phosphate | cytosol | 5.1.3.1 | gnl_DSMZ_unitig_0_quiver_consensus_1765137_1764565 | -
rxn01200_c0: Sedoheptulose-7-phosphate:D-glyceraldehyde-3-phosphate glycolaldehyde transferase | Glyceraldehyde3-phosphate + Sedoheptulose7-phosphate <=> ribose-5-phosphate + D-Xylulose5-phosphate | cytosol | 2.2.1.1 | gnl_DSMZ_unitig_0_quiver_consensus_1672757_1674766 | -
rxn00777_c0: D-ribose-5-phosphate aldose-ketose-isomerase | ribose-5-phosphate <=> D-Ribulose5-phosphate | cytosol | 5.3.1.6 | - | -
rxn15114_c0: D-ribose-5-phosphate aldose-ketose-isomerase | alpha-D-Ribose 5-phosphate <=> D-Ribulose5-phosphate | cytosol | 5.3.1.6 | - | -
rxn04443_c0: sedoheptulose-7-phosphate:D-glyceraldehyde-3-phosphate glycolaldehydetransferase | ribose-5-phosphate + Aminofructose 6-phosphate <=> Sedoheptulose7-phosphate + Iminoerythrose 4-phosphate | cytosol | 2.2.1.1 | gnl_DSMZ_unitig_0_quiver_consensus_1672757_1674766 | -
rxn01333_c0: sedoheptulose-7-phosphate:D-glyceraldehyde-3-phosphate glyceronetransferase | Glyceraldehyde3-phosphate + Sedoheptulose7-phosphate <=> D-fructose-6-phosphate + D-Erythrose4-phosphate | cytosol | 2.2.1.2 | gnl_DSMZ_unitig_0_quiver_consensus_1674826_1675911 | -
rxn02380_c0: beta-D-Glucose 6-phosphate ketol-isomerase | beta-D-Glucose 6-phosphate <=> D-fructose-6-phosphate | cytosol | 5.3.1.9 | - | -
rxn15271_c0: beta-D-Fructose 6-phosphate:D-glyceraldehyde-3-phosphate glycolaldehyde transferase | Glyceraldehyde3-phosphate + 6-O-phosphonato-beta-D-fructofuranose <=> D-Xylulose5-phosphate + D-Erythrose4-phosphate | cytosol | 2.2.1.1 | gnl_DSMZ_unitig_0_quiver_consensus_1672757_1674766 | -
rxn04676_c0: D-xylulose-5-phosphate:thiamin diphosphate glycolaldehydetransferase | TPP + D-Xylulose5-phosphate <=> Glyceraldehyde3-phosphate + 2-(1,2-Dihydroxyethyl)-TPP | cytosol | 2.2.1.1 | gnl_DSMZ_unitig_0_quiver_consensus_1672757_1674766 | -
rxn00781_c0: D-Glyceraldehyde-3-phosphate:NAD+ oxidoreductase(phosphorylating) | Phosphate + NAD + Glyceraldehyde3-phosphate <=> H+ + NADH + 1,3-Bisphospho-D-glycerate | cytosol | 1.2.1.12 | gnl_DSMZ_unitig_0_quiver_consensus_1684968_1684000 or gnl_DSMZ_unitig_0_quiver_consensus_2978623_2977226 | -
rxn01100_c0: ATP:3-phospho-D-glycerate 1-phosphotransferase | ATP + 3-Phosphoglycerate <=> ADP + 1,3-Bisphospho-D-glycerate | cytosol | 2.7.2.3 | gnl_DSMZ_unitig_0_quiver_consensus_1683898_1682732 | -
rxn15228_c0: Sedoheptulose-7-phosphate:D-glyceraldehyde-3-phosphate glycolaldehyde transferase | Glyceraldehyde3-phosphate + Sedoheptulose7-phosphate <=> D-Xylulose5-phosphate + alpha-D-Ribose 5-phosphate | cytosol | 2.2.1.1 | gnl_DSMZ_unitig_0_quiver_consensus_1672757_1674766 | -
rxn15630_c0: sedoheptulose-7-phosphate:D-glyceraldehyde-3-phosphate glycolaldehydetransferase | Aminofructose 6-phosphate + alpha-D-Ribose 5-phosphate <=> Sedoheptulose7-phosphate + Iminoerythrose 4-phosphate | cytosol | 2.2.1.1 | gnl_DSMZ_unitig_0_quiver_consensus_1672757_1674766 | -
rxn04678_c0: D-Sedoheptulose-7-phosphate:thiamin diphosphate glycolaldehydetransferase | TPP + Sedoheptulose7-phosphate <=> ribose-5-phosphate + 2-(1,2-Dihydroxyethyl)-TPP | cytosol | 2.2.1.1 | gnl_DSMZ_unitig_0_quiver_consensus_1672757_1674766 | -
rxn15640_c0: D-Sedoheptulose-7-phosphate:thiamin diphosphate glycolaldehydetransferase | TPP + Sedoheptulose7-phosphate <=> 2-(1,2-Dihydroxyethyl)-TPP + alpha-D-Ribose 5-phosphate | cytosol | 2.2.1.1 | gnl_DSMZ_unitig_0_quiver_consensus_1672757_1674766 | -
rxn01977_c0: alpha-D-Glucose 6-phosphate ketol-isomerase | D-glucose-6-phosphate <=> beta-D-Glucose 6-phosphate | cytosol | 5.3.1.9 | - | -
rxn00459_c0: 2-phospho-D-glycerate hydro-lyase (phosphoenolpyruvate-forming) | 2-Phospho-D-glycerate <=> H2O + Phosphoenolpyruvate | cytosol | 4.2.1.11 | gnl_DSMZ_unitig_0_quiver_consensus_2516862_2515591 | -
rxn00148_c0: ATP:pyruvate 2-O-phosphotransferase | H+ + ADP + Phosphoenolpyruvate => Pyruvate + ATP | cytosol | 2.7.1.40 | gnl_DSMZ_unitig_0_quiver_consensus_1746098_1744692 | -
rxn00499_c0: (S)-Lactate:NAD+ oxidoreductase | NAD + L-Lactate <=> H+ + Pyruvate + NADH | cytosol | 1.1.1.27 | gnl_DSMZ_unitig_0_quiver_consensus_140496_139081 or gnl_DSMZ_unitig_0_quiver_consensus_141284_140565 or gnl_DSMZ_unitig_0_quiver_consensus_2301076_2299763 or gnl_DSMZ_unitig_0_quiver_consensus_2301957_2301238 | -
rxn00304_c0: GTP:pyruvate 2-O-phosphotransferase | H+ + Phosphoenolpyruvate + GDP => Pyruvate + GTP | cytosol | 2.7.1.40 | gnl_DSMZ_unitig_0_quiver_consensus_1746098_1744692 | -
rxn00411_c0: CTP:pyruvate 2-O-phosphotransferase | H+ + Phosphoenolpyruvate + CDP => Pyruvate + CTP | cytosol | 2.7.1.40 | gnl_DSMZ_unitig_0_quiver_consensus_1746098_1744692 | -
rxn00460_c0: UTP:pyruvate 2-O-phosphotransferase | H+ + UDP + Phosphoenolpyruvate => Pyruvate + UTP | cytosol | 2.7.1.40 | gnl_DSMZ_unitig_0_quiver_consensus_1746098_1744692 | -
rxn00517_c0: ITP:pyruvate 2-O-phosphotransferase | H+ + Phosphoenolpyruvate + IDP => Pyruvate + ITP | cytosol | 2.7.1.40 | gnl_DSMZ_unitig_0_quiver_consensus_1746098_1744692 | -
rxn00840_c0: dATP:pyruvate 2-O-phosphotransferase | H+ + Phosphoenolpyruvate + dADP => Pyruvate + dATP | cytosol | 2.7.1.40 | gnl_DSMZ_unitig_0_quiver_consensus_1746098_1744692 | -
rxn01354_c0: dGTP:pyruvate 2-O-phosphotransferase | H+ + Phosphoenolpyruvate + dGDP => Pyruvate + dGTP | cytosol | 2.7.1.40 | gnl_DSMZ_unitig_0_quiver_consensus_1746098_1744692 | -
rxn01667_c0: NTP:pyruvate O2-phosphotransferase | H+ + Phosphoenolpyruvate + NDP => Pyruvate + NTP | cytosol | 2.7.1.40 | gnl_DSMZ_unitig_0_quiver_consensus_1746098_1744692 | -
rxn01104_c0: 2,3-bisphospho-D-glycerate 2-phosphohydrolase | H2O + DPG => Phosphate + 2 H+ + 3-Phosphoglycerate | cytosol | 5.4.2.11, 3.1.3.13 | gnl_DSMZ_unitig_0_quiver_consensus_281732_282454 | -
rxn01106_c0: 2-Phospho-D-glycerate 2,3-phosphomutase | 2-Phospho-D-glycerate <=> 3-Phosphoglycerate | cytosol | 5.4.2.11, 3.1.3.13 | gnl_DSMZ_unitig_0_quiver_consensus_281732_282454 | -
rxn01169_c0: ATP:beta-D-glucose 6-phosphotransferase | beta-D-Glucose + ATP => H+ + ADP + beta-D-Glucose 6-phosphate | cytosol | 2.7.1.1, 2.7.1.2 | gnl_DSMZ_unitig_0_quiver_consensus_1349361_1350293 or gnl_DSMZ_unitig_0_quiver_consensus_1350302_1351264 or gnl_DSMZ_unitig_0_quiver_consensus_1507176_1506424 or gnl_DSMZ_unitig_0_quiver_consensus_1870085_1870753 | -
rxn02228_c0: 3-Mercaptolactate:NAD+ oxidoreductase | NAD + 3-Mercaptolactate <=> H+ + NADH + Mercaptopyruvate | cytosol | 1.1.1.27 | gnl_DSMZ_unitig_0_quiver_consensus_140496_139081 or gnl_DSMZ_unitig_0_quiver_consensus_141284_140565 or gnl_DSMZ_unitig_0_quiver_consensus_2301076_2299763 or gnl_DSMZ_unitig_0_quiver_consensus_2301957_2301238 | -
rxn02936_c0: 3-Phospho-D-erythronate hydro-lyase | 3-Phospho-D-erythronate <=> H2O + Phosphoenol-4-deoxy-3-tetrulosonate | cytosol | 4.2.1.11 | gnl_DSMZ_unitig_0_quiver_consensus_2516862_2515591 | -
rxn15249_c0: ATP:alpha-D-glucose 6-phosphotransferase | ATP + ALPHA-D-GLUCOSE => H+ + ADP + 6-O-phosphonato-alpha-D-glucopyranose | cytosol | 2.7.1.1, 2.7.1.2 | gnl_DSMZ_unitig_0_quiver_consensus_1349361_1350293 or gnl_DSMZ_unitig_0_quiver_consensus_1350302_1351264 or gnl_DSMZ_unitig_0_quiver_consensus_1507176_1506424 or gnl_DSMZ_unitig_0_quiver_consensus_1870085_1870753 | -
rxn15364_c0: alpha-D-Glucose 6-phosphate ketol-isomerase | 6-O-phosphonato-alpha-D-glucopyranose <=> 6-O-phosphonato-beta-D-fructofuranose | cytosol | 5.3.1.9 | - | -
rxn33862_c0: Ribulose Phosphate 3 Epimerase | L-ribulose-5-phosphate <=> L-Xylulose 5-phosphate | cytosol | 5.1.3.1 | gnl_DSMZ_unitig_0_quiver_consensus_1765137_1764565 | -

Genes: gnl_DSMZ_unitig_0_quiver_consensus_1746098_1744692, gnl_DSMZ_unitig_0_quiver_consensus_1349361_1350293, gnl_DSMZ_unitig_0_quiver_consensus_1350302_1351264, gnl_DSMZ_unitig_0_quiver_consensus_1507176_1506424, gnl_DSMZ_unitig_0_quiver_consensus_1870085_1870753, gnl_DSMZ_unitig_0_quiver_consensus_2516862_2515591, gnl_DSMZ_unitig_0_quiver_consensus_140496_139081, gnl_DSMZ_unitig_0_quiver_consensus_141284_140565, gnl_DSMZ_unitig_0_quiver_consensus_2301076_2299763, gnl_DSMZ_unitig_0_quiver_consensus_2301957_2301238, gnl_DSMZ_unitig_0_quiver_consensus_1684968_1684000, gnl_DSMZ_unitig_0_quiver_consensus_2978623_2977226, gnl_DSMZ_unitig_0_quiver_consensus_1672757_1674766, gnl_DSMZ_unitig_0_quiver_consensus_1683898_1682732, gnl_DSMZ_unitig_0_quiver_consensus_281732_282454, gnl_DSMZ_unitig_0_quiver_consensus_1765137_1764565, gnl_DSMZ_unitig_0_quiver_consensus_1674826_1675911